Lactobacillus ruminis DSM 20403 = NBRC 102161 (Tjmoutinho/Lactobacillus): genome-scale metabolic model of Ligilactobacillus ruminis DSM 20403 = NBRC 102161
File 1423798.4.xml in the GitHub repository Tjmoutinho/Lactobacillus.

The model has 1053 reactions, 1140 metabolites and 476 genes. Metabolites by compartment: cytosol 1056, extracellular 84.
The model file names no subsystems; reactions are grouped by the subsystem or pathway that their identifiers have in BiGG, VMH, KEGG or MetaCyc, so a group may be only a fragment of its pathway.

Subsystems (reactions, genes):
- Reactions with no subsystem: 350, 194
- Transport: 85, 65
- Exchange and demand reactions: 85, 0
- Purine metabolism: 39, 34
- Pyrimidine metabolism: 37, 33
- Porphyrin and chlorophyll metabolism: 23, 1
- Arginine and proline metabolism: 20, 15
- Glycolysis / Gluconeogenesis: 19, 26
- Fatty acid biosynthesis: 18, 5
- Glycine, serine and threonine metabolism: 15, 18
- Alanine, aspartate and glutamate metabolism: 14, 16
- Amino sugar and nucleotide sugar metabolism: 14, 17
- Galactose metabolism: 13, 10
- Histidine metabolism: 13, 13
- Cysteine and methionine metabolism: 12, 12
- Pentose phosphate pathway: 11, 12
- Pantothenate and CoA biosynthesis: 10, 5
- Nicotinate and nicotinamide metabolism: 10, 11
- One carbon pool by folate: 10, 6
- Starch and sucrose metabolism: 9, 7
- Glycerophospholipid metabolism: 9, 9
- Phenylalanine, tyrosine and tryptophan biosynthesis: 9, 8
- Terpenoid backbone biosynthesis: 9, 8
- Pentose and glucuronate interconversions: 8, 8
- Peptidoglycan biosynthesis: 7, 5
- Streptomycin biosynthesis: 7, 9
- Propanoate metabolism: 7, 8
- Lysine biosynthesis: 7, 4
- Vitamin B6 metabolism: 7, 5
- Fructose and mannose metabolism: 7, 7
- Pyruvate metabolism: 7, 8
- Naphthalene degradation: 7, 4
- Ubiquinone and other terpenoid-quinone biosynthesis: 7, 4
- Primary bile acid biosynthesis: 6, 3
- Anthocyanin biosynthesis: 6, 1
- Citrate cycle (TCA cycle): 5, 3
- Folate biosynthesis: 4, 2
- Atrazine degradation: 4, 3
- Retinol metabolism: 4, 4
- Carbon fixation in photosynthetic organisms: 4, 4
- Sphingolipid metabolism: 3, 2
- Methane metabolism: 3, 5
- Phenylalanine metabolism: 3, 5
- Glycerolipid metabolism: 3, 6
- Geraniol degradation: 3, 1
- Steroid biosynthesis: 3, 1
- Valine, leucine and isoleucine degradation: 3, 1
- Drug metabolism - cytochrome P450: 3, 3
- Glyoxylate and dicarboxylate metabolism: 3, 3
- Glutathione metabolism: 3, 3
- Tryptophan metabolism: 3, 2
- Thiamine metabolism: 3, 3
- D-Glutamine and D-glutamate metabolism: 3, 3
- Limonene and pinene degradation: 2, 1
- beta-Alanine metabolism: 2, 2
- Ascorbate and aldarate metabolism: 2, 3
- Taurine and hypotaurine metabolism: 2, 3
- Inositol phosphate metabolism: 2, 1
- Riboflavin metabolism: 2, 1
- Aminobenzoate degradation: 2, 2
- Ether lipid metabolism: 2, 1
- Polycyclic aromatic hydrocarbon degradation: 2, 1
- Lysine degradation: 2, 1
- Chloroalkane and chloroalkene degradation: 2, 3
- Fatty Acid Degradation: 2, 3
- D-Alanine metabolism: 2, 1
- Carotenoid biosynthesis: 2, 5
- Glycosphingolipid biosynthesis - ganglio series: 2, 2
- Drug metabolism - other enzymes: 2, 2
- Tyrosine metabolism: 2, 3
- Biosynthesis of siderophore group nonribosomal peptides: 1, 2
- S-adenosyl-L-methionine cycle I: 1, 1
- superpathway of purines degradation in plants: 1, 1
- (aminomethyl)phosphonate degradation: 1, 1
- Phosphonate and phosphinate metabolism: 1, 1
- pyruvate fermentation to opines: 1, 1
- L-proline biosynthesis II (from arginine): 1, 1
- poly(ribitol phosphate) wall teichoic acid biosynthesis I (B. subtilis): 1, 1
- fructan biosynthesis: 1, 1
- glycerol degradation I: 1, 2
- citrate lyase activation: 1, 1
- Clavulanic acid biosynthesis: 1, 2
- Synthesis and degradation of ketone bodies: 1, 1
- succinoglycan biosynthesis: 1, 1
- Butanoate metabolism: 1, 1
- rubber biosynthesis: 1, 1
- Nitrogen metabolism: 1, 1
- sophoraflavanone G biosynthesis: 1, 1
- glycerol degradation V: 1, 4
- heterolactic fermentation: 1, 1
- ATP biosynthesis: 1, 5
- Caprolactam degradation: 1, 1
- Lipopolysaccharide biosynthesis: 1, 1
- superpathway of methylglyoxal degradation: 1, 1
- dibenzothiophene desulfurization: 1, 1
- lactose degradation II: 1, 1
- Cyanoamino acid metabolism: 1, 1
- Metabolism of xenobiotics by cytochrome P450: 1, 3
- Benzoate degradation: 1, 1
- L-lysine biosynthesis V: 1, 1
- Sesquiterpenoid and triterpenoid biosynthesis: 1, 1
- Styrene degradation: 1, 1
- C5-Branched dibasic acid metabolism: 1, 1
- sedoheptulose bisphosphate bypass: 1, 3
- pentose phosphate pathway (oxidative branch) I: 1, 1
- 2'-deoxymugineic acid phytosiderophore biosynthesis: 1, 1
- superpathway of pentose and pentitol degradation: 1, 1
- L-leucine degradation I: 1, 0
- L-isoleucine degradation I: 1, 0
- superpathway of chorismate metabolism: 1, 0
- superpathway of ergosterol biosynthesis I: 1, 0
- enterobacterial common antigen biosynthesis: 1, 0

Biomass reaction GramPositiveBiomass auto biomass: 41.2914 ATP + 0.00793966 NAD + 0.00793966 NADP + 0.00793966 CoA + 0.00793966 FAD + 0.00793966 Pyridoxal phosphate + 0.00793966 S-Adenosyl-L-methionine + 0.261005 L-Glutamate + 0.00793966 Heme + 0.00793966 Mn2+ + 0.409331 Glycine + 0.00793966 Zn2+ + 0.267561 L-Alanine + 0.0424026 GTP + 0.323695 L-Lysine + 0.148326 L-Aspartate + 0.00793966 GSH + 0.00793966 Sulfate + 0.193398 L-Arginine + 0.0261242 CTP + 0.261005 L-Glutamine + 0.216753 L-Serine + 0.00793966 TPP + 0.00793966 Cu2+ + 0.113498 L-Methionine + 0.0282247 UTP + 0.00793966 Ca2+ + 0.0544956 L-Tryptophan + 0.176189 L-Phenylalanine + 41.257 H+ + 0.11104 L-Tyrosine + 0.056954 L-Cysteine + 0.00793966 Tetrahydrofolate + 0.00793966 Cl- + 0.34746 L-Leucine + 0.0152221 dATP + 0.00793966 Putrescine + 0.0819482 L-Histidine + 0.161028 L-Proline + 0.148326 L-Asparagine + 0.00793966 Co2+ + 0.307716 L-Valine + 0.186842 L-Threonine + 0.00793966 Calomide + 0.00793966 10-Formyltetrahydrofolate + 0.00793966 K+ + 0.00793966 Riboflavin + 0.0116531 dGTP + 0.00793966 Mg + 0.00793966 Spermidine + 0.270429 L-Isoleucine + 0.00793966 5-Methyltetrahydrofolate + 0.0116531 dCTP + 0.0152221 TTP + 0.00793966 Siroheme + 0.00180606 Bactoprenyl diphosphate + 0.00793966 Fe2+ + 0.00793966 fe3 + 0.00180606 tcam + 0.00793966 ACP + 0.00793966 2-Demethylmenaquinone 8 + 0.00793966 Menaquinone 8 + 0.00858713 phosphatidylethanolamine dioctadecanoyl + 0.00858713 Phosphatidylglycerol dioctadecanoyl + 0.00793966 Ubiquinone-8 + 0.00180606 Peptidoglycan polymer (n subunits) + 0.00180606 glycerol teichoic acid (n=45), linked, unsubstituted + 0.00180606 glycerol teichoic acid (n=45), linked, D-ala substituted + 0.00180606 glycerol teichoic acid (n=45), linked, glucose substituted + 0.00858713 Diisoheptadecanoylphosphatidylethanolamine + 0.00858713 Dianteisoheptadecanoylphosphatidylethanolamine + 0.00858713 Diisoheptadecanoylphosphatidylglycerol + 0.00858713 Dianteisoheptadecanoylphosphatidylglycerol + 0.00180606 Stearoyllipoteichoic acid (n=24), linked, unsubstituted + 0.00180606 Isoheptadecanoyllipoteichoic acid (n=24), linked, unsubstituted + 0.00180606 Anteisoheptadecanoyllipoteichoic acid (n=24), linked, unsubstituted + 0.00180606 Stearoyllipoteichoic acid (n=24), linked, glucose substituted + 0.00180606 Isoheptadecanoyllipoteichoic acid (n=24), linked, glucose substituted + 0.00180606 Anteisoheptadecanoyllipoteichoic acid (n=24), linked, glucose substituted + 0.00180606 Stearoyllipoteichoic acid (n=24), linked, N-acetyl-D-glucosamine + 0.00180606 Isoheptadecanoyllipoteichoic acid (n=24), linked, N-acetyl-D-glucosamine + 0.00180606 Anteisoheptadecanoyllipoteichoic acid (n=24), linked, N-acetyl-D-glucosamine + 0.00180606 Stearoyllipoteichoic acid (n=24), linked, D-alanine substituted + 0.00180606 Isoheptadecanoyllipoteichoic acid (n=24), linked, D-alanine substituted + 0.00180606 Anteisoheptadecanoyllipoteichoic acid (n=24), linked, D-alanine substituted + 0.00858713 Stearoylcardiolipin (B. subtilis) + 0.00858713 Isoheptadecanoylcardiolipin (B. subtilis) + 0.00858713 Anteisoheptadecanoylcardiolipin (B. subtilis) + Protein biosynthesis + DNA replication + RNA transcription => 45.354 H2O + 41.257 ADP + 41.2491 Phosphate + 0.184897 PPi + 0.00793966 Dimethylbenzimidazole + 0.00793966 Cobinamide + Biomass + 0.00793966 apo-ACP + 0.00722423 Peptidoglycan polymer (n-1 subunits)